A KEGG organism pathway
Organism: Streptococcus suis SC84 (serotype 2) (Prokaryotes > Bacteria > Bacilli > Streptococcus)
Genes are placed on KEGG's reference pathway by orthology. The organism may not use every step.

Genes:
rgpG (SSUSC84_1696): putative glycosyl transferase [K02851; EC 2.7.8.33, 2.7.8.35]
SSUSC84_0295: Similar_to_the_c-terminal_region_of_ICAA_STAEQ; putative membrane protein [K11936; EC 2.4.1.-]
cysE (SSUSC84_1743): serine acetyltransferase [K00640; EC 2.3.1.30]

This pathway is Exopolysaccharide biosynthesis - Streptococcus suis SC84 (serotype 2).
KEGG pathway sss00543
Class: Metabolism > Glycan biosynthesis and metabolism

Extracellular polysaccharides or exopolysaccharides (EPS) are diverse macromolecules synthesized by microorganisms and secreted into the surrounding environment. Major parts of biofilms for bacterial communities are formed by exopolysaccharides, such as colonic acid, alginate, Psl polysaccharide, poly-N-acetyl-glucosamine and vibrio polysaccharide. Other examples of EPSs include amylovoran and stewartan in plant-pathogenic bacteria, as well as industrially used xanthan.
